# Nicotinate and nicotinamide metabolism - Fusobacterium vincentii 3_1_27
KEGG pathway fnt00760
Organism: Fusobacterium vincentii 3_1_27 (Prokaryotes > Bacteria > Fusobacteriota > Fusobacterium)
Derived from the reference map by orthology, which does not show that the pathway is active here.
Only part of this genome's gene assignments is listed here.
Class: Metabolism > Metabolism of cofactors and vitamins

[NAD biosynthesis, aspartate => quinolinate => NAD (module M00115, complete in this genome)]
1. L-Aspartate => Iminoaspartate. L-Aspartate + Oxygen <=> Iminoaspartate + Hydrogen peroxide (R00481, EC 1.4.3.16). Catalysed by L-aspartate oxidase: HMPREF0405_01605.
2. Iminoaspartate => Quinolinate. Quinolinate + 2 H2O + Orthophosphate <=> Iminoaspartate + Glycerone phosphate (R04292, EC 2.5.1.72). Catalysed by quinolinate synthase: HMPREF0405_01604.
3. Quinolinate => Nicotinate D-ribonucleotide. Nicotinate D-ribonucleotide + Diphosphate + CO2 <=> Quinolinate + 5-Phospho-alpha-D-ribose 1-diphosphate (R03348, EC 2.4.2.19). Catalysed by nicotinate-nucleotide pyrophosphorylase (carboxylating): HMPREF0405_01606.
4. Nicotinate D-ribonucleotide <=> Deamino-NAD+. ATP + Nicotinate D-ribonucleotide <=> Diphosphate + Deamino-NAD+ (R03005, EC 2.7.7.18). Catalysed by nicotinate-nucleotide adenylyltransferase: HMPREF0405_00660.
5. Deamino-NAD+ => NAD+. ATP + Deamino-NAD+ + Ammonia <=> AMP + Diphosphate + NAD+ (R00189, EC 6.3.1.5). Catalysed by NAD+ synthase: HMPREF0405_00569.

[Further reactions]
Nicotinate D-ribonucleotide <=> Nicotinate. Nicotinate D-ribonucleotide + Diphosphate + ADP + Orthophosphate <=> Nicotinate + 5-Phospho-alpha-D-ribose 1-diphosphate + ATP + H2O + H+ (R01724, EC 6.3.4.21). Catalysed by nicotinate phosphoribosyltransferase: HMPREF0405_00392.
Nicotinate D-ribonucleoside <=> Nicotinate. Nicotinate D-ribonucleoside + Orthophosphate <=> Nicotinate + alpha-D-Ribose 1-phosphate + H+ (R02295, EC 2.4.2.1). Catalysed by purine-nucleoside phosphorylase: HMPREF0405_01315.
Nicotinamide D-ribonucleotide <=> NAD+. ATP + Nicotinamide D-ribonucleotide <=> Diphosphate + NAD+ (R00137, EC 2.7.7.18). Catalysed by nicotinate-nucleotide adenylyltransferase: HMPREF0405_00660.
NAD+ => NADP+. ATP + NAD+ <=> ADP + NADP+ (R00104, EC 2.7.1.23). Catalysed by NAD+ kinase: HMPREF0405_00304.
NAD+ => Nicotinamide. NAD+ + Histone N6-acetyl-L-lysine + H2O <=> Nicotinamide + Histone-L-lysine + O-Acetyl-ADP-ribose + H+ (R10633, EC 2.3.1.286). Catalysed by NAD-dependent protein deacetylase/lipoamidase: HMPREF0405_00619.
NAD+ => Nicotinamide. NAD+ + Protein N6-acetyl-L-lysine + H2O <=> Nicotinamide + Protein lysine + O-Acetyl-ADP-ribose + H+ (R10634, EC 2.3.1.286). Catalysed by NAD-dependent protein deacetylase/lipoamidase: HMPREF0405_00619.
Nicotinamide-beta-riboside <=> Nicotinamide. Nicotinamide-beta-riboside + Orthophosphate <=> Nicotinamide + alpha-D-Ribose 1-phosphate (R02294, EC 2.4.2.1). Catalysed by purine-nucleoside phosphorylase: HMPREF0405_01315.

[Modules complete in this genome]
NAD biosynthesis, aspartate => quinolinate => NAD (M00115)
